# Cardiolipin Biosynthesis CL(8:0/18:0/23:0/a-25:0) (SMP0319852)

Organism: Mus musculus
Category: Metabolite Pathway / Metabolic

## Description
Cardiolipin (CL) is an important component of the inner mitochondrial membrane where it constitutes about 20% of the total lipid composition. It is essential for the optimal function of numerous enzymes that are involved in mitochondrial energy metabolism (Wikipedia). Cardiolipin biosynthesis occurs mainly in the mitochondria, but there also exists an alternative synthesis route for CDP-diacylglycerol that takes place in the endoplasmic reticulum. This second route may supplement this pathway. All membrane-localized enzymes are coloured dark green in the image. First, dihydroxyacetone phosphate (or glycerone phosphate) from glycolysis is used by the cytosolic enzyme glycerol-3-phosphate dehydrogenase [NAD(+)] to synthesize sn-glycerol 3-phosphate. Second, the mitochondrial outer membrane enzyme glycerol-3-phosphate acyltransferase esterifies an acyl-group to the sn-1 position of sn-glycerol 3-phosphate to form 1-acyl-sn-glycerol 3-phosphate (lysophosphatidic acid or LPA). Third, the enzyme 1-acyl-sn-glycerol-3-phosphate acyltransferase converts LPA into phosphatidic acid (PA or 1,2-diacyl-sn-glycerol 3-phosphate) by esterifying an acyl-group to the sn-2 position of the glycerol backbone. PA is then transferred to the inner mitochondrial membrane to continue cardiolipin synthesis. Fourth, magnesium-dependent phosphatidate cytidylyltransferase catalyzes the conversion of PA into CDP-diacylglycerol. Fifth, CDP-diacylglycerol--glycerol-3-phosphate 3-phosphatidyltransferase synthesizes phosphatidylglycerophosphate (PGP). Sixth, phosphatidylglycerophosphatase and protein-tyrosine phosphatase dephosphorylates PGP to form phosphatidylglycerol (PG). Last, cardiolipin synthase catalyzes the synthesis of cardiolipin by transferring a phosphatidyl group from a second CDP-diacylglycerol to PG. It requires a divalent metal cation cofactor.

## Proteins
Glycerol-3-phosphate dehydrogenase [NAD(+)], cytoplasmic (Gpd1, P13707); Glycerol-3-phosphate dehydrogenase [NAD(+)], cytoplasmic (Gpd1, Q5DTS5); 1-Acyl-sn-glycerol-3-phosphate acyltransferase epsilon (Agpat5, Q9D1E8); 1-acyl-sn-glycerol-3-phosphate acyltransferase epsilon (Agpat5, Q8CGN6); Phosphatidate cytidylyltransferase 2 (Cds2, Q99L43); Phosphatidate cytidylyltransferase 2 (Cds2, Q6NSU1); CDP-diacylglycerol--glycerol-3-phosphate 3-phosphatidyltransferase, mitochondrial (Pgs1, Q8BHF7); CDP-diacylglycerol--glycerol-3-phosphate 3-phosphatidyltransferase, mitochondrial (Pgs1, Q8R4R7); Phosphatidylglycerophosphatase and protein-tyrosine phosphatase 1 (Ptpmt1, Q66GT5); Phosphatidylglycerophosphatase and protein-tyrosine phosphatase 1 (Ptpmt1, Q9D622); Glycerol-3-phosphate acyltransferase; Cardiolipin synthase

## Genes in the diagram
Gpam, Crls1

## Metabolites
Coenzyme A; Cytidine monophosphate; Cytidine triphosphate; Dihydroxyacetone phosphate; Glycerol 3-phosphate; Hydrogen Ion; LysoPA(8:0/0:0); NAD; NADH; Octanoyl-CoA; PA(8:0/18:0); PG(16:0/16:0); Phosphate; Pyrophosphate; Stearoyl-CoA; Water

## Reactions among these elements
1. Dihydroxyacetone phosphate + NADH => Glycerol 3-phosphate + NAD; enzyme: Glycerol-3-phosphate dehydrogenase [NAD(+)], cytoplasmic (Gpd1)
2. Octanoyl-CoA + Glycerol 3-phosphate => Coenzyme A + LysoPA(8:0/0:0); enzyme: Glycerol-3-phosphate acyltransferase (Gpam)
3. LysoPA(8:0/0:0) + Stearoyl-CoA => Coenzyme A + PA(8:0/18:0); enzyme: 1-Acyl-sn-glycerol-3-phosphate acyltransferase epsilon

## References
PMID 3027100, PMID 3755721, PMID 3015943, PMID 1721057, PMID 16682971, PMID 16141072